Cardiolipin Biosynthesis CL(i-13:0/i-17:0/20:0/20:0) (SMP0456782)

Organism: Homo sapiens
Category: Metabolite Pathway / Metabolic

Reactions among these elements:
1. Dihydroxyacetone phosphate + NADH => Glycerol 3-phosphate + NAD; enzyme: Glycerol-3-phosphate dehydrogenase [NAD(+)], cytoplasmic (GPD1)
2. Isotridecanoyl-CoA + Glycerol 3-phosphate => Coenzyme A + LysoPA(i-13:0/0:0); enzyme: Glycerol-3-phosphate acyltransferase (GPAM)
3. LysoPA(i-13:0/0:0) + Isoheptadecanoyl-CoA => PA(i-13:0/i-17:0) + Coenzyme A; enzyme: 1-Acyl-sn-glycerol-3-phosphate acyltransferase epsilon (AGPAT5)
4. Cytidine triphosphate + PA(i-13:0/i-17:0) => Pyrophosphate + CDP-DG(i-13:0/i-17:0); enzyme: Phosphatidate cytidylyltransferase 2 (CDS2)
5. CDP-DG(i-13:0/i-17:0) + Glycerol 3-phosphate => PGP(i-13:0/i-17:0) + Cytidine monophosphate; enzyme: CDP-diacylglycerol--glycerol-3-phosphate 3-phosphatidyltransferase, mitochondrial (PGS1)

Proteins:
Glycerol-3-phosphate dehydrogenase [NAD(+)], cytoplasmic (GPD1, P21695); 1-Acyl-sn-glycerol-3-phosphate acyltransferase epsilon (AGPAT5, Q9NUQ2); Phosphatidate cytidylyltransferase 2 (CDS2, O95674); CDP-diacylglycerol--glycerol-3-phosphate 3-phosphatidyltransferase, mitochondrial (PGS1, Q32NB8); Phosphatidylglycerophosphatase and protein-tyrosine phosphatase 1 (PTPMT1, Q8WUK0); Cardiolipin synthase (CRLS1, Q9UJA2); Glycerol-3-phosphate acyltransferase

Genes in the diagram:
GPAM

Metabolites:
CDP-DG(20:0/20:0); CDP-DG(i-13:0/i-17:0); Coenzyme A; Cytidine monophosphate; Cytidine triphosphate; Dihydroxyacetone phosphate; Glycerol 3-phosphate; Hydrogen Ion; Isoheptadecanoyl-CoA; Isotridecanoyl-CoA; LysoPA(i-13:0/0:0); NAD; NADH; PA(i-13:0/i-17:0); PG(16:0/16:0); PGP(i-13:0/i-17:0); Phosphate; Pyrophosphate; Water

Description:
Cardiolipin (CL) is an important component of the inner mitochondrial membrane where it constitutes about 20% of the total lipid composition. It is essential for the optimal function of numerous enzymes that are involved in mitochondrial energy metabolism (Wikipedia). Cardiolipin biosynthesis occurs mainly in the mitochondria, but there also exists an alternative synthesis route for CDP-diacylglycerol that takes place in the endoplasmic reticulum. This second route may supplement this pathway. All membrane-localized enzymes are coloured dark green in the image. First, dihydroxyacetone phosphate (or glycerone phosphate) from glycolysis is used by the cytosolic enzyme glycerol-3-phosphate dehydrogenase [NAD(+)] to synthesize sn-glycerol 3-phosphate. Second, the mitochondrial outer membrane enzyme glycerol-3-phosphate acyltransferase esterifies an acyl-group to the sn-1 position of sn-glycerol 3-phosphate to form 1-acyl-sn-glycerol 3-phosphate (lysophosphatidic acid or LPA). Third, the enzyme 1-acyl-sn-glycerol-3-phosphate acyltransferase converts LPA into phosphatidic acid (PA or 1,2-diacyl-sn-glycerol 3-phosphate) by esterifying an acyl-group to the sn-2 position of the glycerol backbone. PA is then transferred to the inner mitochondrial membrane to continue cardiolipin synthesis. Fourth, magnesium-dependent phosphatidate cytidylyltransferase catalyzes the conversion of PA into CDP-diacylglycerol. Fifth, CDP-diacylglycerol--glycerol-3-phosphate 3-phosphatidyltransferase synthesizes phosphatidylglycerophosphate (PGP). Sixth, phosphatidylglycerophosphatase and protein-tyrosine phosphatase dephosphorylates PGP to form phosphatidylglycerol (PG). Last, cardiolipin synthase catalyzes the synthesis of cardiolipin by transferring a phosphatidyl group from a second CDP-diacylglycerol to PG. It requires a divalent metal cation cofactor.

References:
PMID 16678169, PMID 21173190, PMID 22409430, PMID 18238778, PMID 16460752, PMID 24549054, PMID 7772607, PMID 14702039, PMID 17974005